AGORA 1.03 Bifidobacterium breve UCC2003 (NCIMB8807): Glycolysis/gluconeogenesis
Organism: Bifidobacterium breve UCC2003 (NCIMB8807)
21 reactions and 20 genes.

reaction | equation | compartment | EC | gene rule | PMID
ALCD2x: alcohol dehydrogenase (ethanol) | ethanol + NAD+ <=> acetaldehyde + H+ + NADH | cytosol | 1.1.1.1, 1.1.1.71 | 326426.7.peg.1779 | -
ALDD2x: Aldehyde Dehydrogenase (Acetaldehyde, NAD) | acetaldehyde + H2O + NAD+ => acetate + 2 H+ + NADH | cytosol | 1.2.1.3, 1.2.1.5 | 326426.7.peg.647 | -
ENO: Enolase | D-Glycerate 2-phosphate <=> H2O + Phosphoenolpyruvate | cytosol | 4.2.1.11 | 326426.7.peg.805 | -
PYK: Pyruvate Kinase | ADP + H+ + Phosphoenolpyruvate => ATP + pyruvate | cytosol | 2.7.1.40 | 326426.7.peg.839 | -
LDH_L: L-Lactate Dehydrogenase | (S)-lactate + NAD+ <=> H+ + NADH + pyruvate | cytosol | 1.1.1.27 | 326426.7.peg.1385 or 326426.7.peg.1089 | -
GLGC: glucose-1-phosphate adenylyltransferase | ATP + D-Glucose 1-phosphate + H+ => ADP alpha-D-glucoside(2-) + Diphosphate | cytosol | 2.7.7.27 | 326426.7.peg.1003 | -
GLKKpppi: Polyphosphate glucokinase (EC 2.7.1.63) | D-glucose + triphosphate(5-) => D-Glucose 6-phosphate + H+ + Diphosphate | cytosol | - | 326426.7.peg.1439 | -
G6PI: alpha-D-Glucose 6-phosphate ketol-isomerase | D-Glucose 6-phosphate <=> beta-D-glucose 6-phosphate | cytosol | 5.1.3.15, 5.3.1.9 | 326426.7.peg.458 | -
G6PI3: beta-D-Glucose 6-phosphate ketol-isomerase | beta-D-glucose 6-phosphate <=> D-Fructose 6-phosphate | cytosol | 5.3.1.9 | 326426.7.peg.458 | -
PFK: Phosphofructokinase | ATP + D-Fructose 6-phosphate => ADP + D-Fructose 1,6-bisphosphate + H+ | cytosol | 2.7.1.11 | - | -
FBA: Fructose-Bisphosphate Aldolase | D-Fructose 1,6-bisphosphate <=> Dihydroxyacetone phosphate + Glyceraldehyde 3-phosphate | cytosol | 4.1.2.13 | 326426.7.peg.104 | -
TPI: Triose-Phosphate Isomerase | Dihydroxyacetone phosphate <=> Glyceraldehyde 3-phosphate | cytosol | 5.3.1.1 | 326426.7.peg.1087 | -
GAPD: Glyceraldehyde-3-Phosphate Dehydrogenase | Glyceraldehyde 3-phosphate + NAD+ + phosphate <=> 3-Phospho-D-glyceroyl phosphate + H+ + NADH | cytosol | 1.2.1.12, 1.2.1.59 | 326426.7.peg.1343 | -
ACYP: Acylphosphatase | 3-Phospho-D-glyceroyl phosphate + H2O => 3-Phospho-D-glycerate + H+ + phosphate | cytosol | 3.6.1.7 | 326426.7.peg.1398 | -
PGK: Phosphoglycerate Kinase | 3-Phospho-D-glycerate + ATP <=> 3-Phospho-D-glyceroyl phosphate + ADP | cytosol | 2.7.2.3 | 326426.7.peg.1086 | -
PGM: Phosphoglycerate Mutase | D-Glycerate 2-phosphate <=> 3-Phospho-D-glycerate | cytosol | 5.4.2.1, 5.4.2.11, 5.4.2.12 | 326426.7.peg.1706 | -
PGI: Glucose-6-Phosphate Isomerase | D-Glucose 6-phosphate <=> D-Fructose 6-phosphate | cytosol | 5.3.1.9 | 326426.7.peg.458 | -
PGMT2: phosphoglucomutase | beta D-Glucose 1-phosphate <=> beta-D-glucose 6-phosphate | cytosol | - | 326426.7.peg.1830 | -
PGMT: Phosphoglucomutase | D-Glucose 1-phosphate <=> D-Glucose 6-phosphate | cytosol | 5.4.2.2, 5.4.2.5, 5.4.2.8 | 326426.7.peg.823 or 326426.7.peg.1730 | -
HEX1: Hexokinase (D-Glucose:ATP) | ATP + D-glucose => ADP + D-Glucose 6-phosphate + H+ | cytosol | 2.7.1.1, 2.7.1.2 | - | -
PDHc: pyruvate dehydrogenase (dihydrolipoamide dehydrogenase) | dihydrolipoamide + NAD+ => H+ + lipoamide + NADH | cytosol | - | 326426.7.peg.744 or 326426.7.peg.1733 | -

Genes: 326426.7.peg.1398, 326426.7.peg.1779, 326426.7.peg.647, 326426.7.peg.805, 326426.7.peg.104, 326426.7.peg.458, 326426.7.peg.1343, 326426.7.peg.1003, 326426.7.peg.1439, 326426.7.peg.1385, 326426.7.peg.1089, 326426.7.peg.744, 326426.7.peg.1733, 326426.7.peg.1086, 326426.7.peg.1706, 326426.7.peg.823, 326426.7.peg.1730, 326426.7.peg.1830, 326426.7.peg.839, 326426.7.peg.1087